Organism: Campylobacter gracilis RM3268
Category: Metabolite Pathway / Metabolic
Propagated by homology from SMP0290494

Description:
The salDE operon in Acinetobacter sp. strain ADP1 plays a critical role in the catabolism of ethyl salicylate, enabling the bacterium to utilize this aromatic ester as a carbon source. The operon is induced by the presence of ethyl salicylate through the action of the Arer protein, an aromatic-responsive transcriptional regulator. When ethyl salicylate is present in the environment, it binds to Arer, causing a conformational change that allows Arer to activate the transcription of the salDE operon. The operon encodes two key proteins: SalD, a transporter responsible for the uptake of ethyl salicylate into the cell, and SalE, an esterase that hydrolyzes ethyl salicylate into salicylate and ethanol. The salicylate produced by SalE serves as a critical inducer for the salAR operon, which encodes enzymes that further metabolize salicylate into catechol and ultimately feeding into the TCA cycle for energy production. Thus, the salDE operon acts as a crucial link between the transport and initial breakdown of ethyl salicylate and the activation of downstream metabolic pathways, enabling the bacterium to efficiently degrade and utilize this aromatic compound. The regulatory role of Arer ensures that the operon is expressed only when ethyl salicylate is available, optimizing the cell's metabolic response to environmental conditions.

Pathway: Catabolism of salicylate esters (SalDE Operon activation) (SMP0538958)